A KEGG organism pathway
Organism: Sphingopyxis sp. USTB-05 (Prokaryotes > Bacteria > Alphaproteobacteria > Sphingopyxis)
Genes are placed on KEGG's reference pathway by orthology. The organism may not use every step.

## Reaction sequence 1 (genes listed for only part of it)
(1) Chorismate <=> 4-Hydroxybenzoate. Reaction R01302. No gene is listed for this step.
(2) 4-Hydroxybenzoate + all-trans-Polyprenyl diphosphate => 4-Hydroxy-3-polyprenylbenzoate. all-trans-Polyprenyl diphosphate + 4-Hydroxybenzoate <=> 4-Hydroxy-3-polyprenylbenzoate + Diphosphate (R05000, EC 2.5.1.39). Catalysed by 4-hydroxybenzoate polyprenyltransferase: ubiA (KEC45_20900).
(3) 4-Hydroxy-3-polyprenylbenzoate => 2-Polyprenylphenol. Reaction R04985. No gene is listed for this step.
(4) 2-Polyprenylphenol => 2-Polyprenyl-6-hydroxyphenol. Reaction R08768. No gene is listed for this step.
(5) 2-Polyprenyl-6-hydroxyphenol => 2-Polyprenyl-6-methoxyphenol. 2-Polyprenyl-6-hydroxyphenol + S-Adenosyl-L-methionine <=> 2-Polyprenyl-6-methoxyphenol + S-Adenosyl-L-homocysteine (R08769, EC 2.1.1.222). Catalysed by 2-polyprenyl-6-hydroxyphenyl methylase / 3-demethylubiquinone-9 3-methyltransferase: ubiG (KEC45_13430).
(6) 2-Polyprenyl-6-methoxyphenol => 2-Methoxy-6-all-trans-polyprenyl-1,4-benzoquinol. 2-Polyprenyl-6-methoxyphenol + Oxygen <=> 2-Methoxy-6-all-trans-polyprenyl-1,4-benzoquinol + H2O (R12658, EC 1.14.13.-). Catalysed by 2-octaprenyl-6-methoxyphenol hydroxylase: KEC45_17315.
(7) 2-Methoxy-6-all-trans-polyprenyl-1,4-benzoquinol => 5-Methoxy-2-methyl-3-(all-trans-polyprenyl)benzene-1,4-diol. S-Adenosyl-L-methionine + 2-Methoxy-6-all-trans-polyprenyl-1,4-benzoquinol <=> S-Adenosyl-L-homocysteine + 5-Methoxy-2-methyl-3-(all-trans-polyprenyl)benzene-1,4-diol (R09737, EC 2.1.1.201). Catalysed by demethylmenaquinone methyltransferase / 2-methoxy-6-polyprenyl-1,4-benzoquinol methylase: KEC45_21860.
(8) 5-Methoxy-2-methyl-3-(all-trans-polyprenyl)benzene-1,4-diol => 3-Demethylubiquinol. 5-Methoxy-2-methyl-3-(all-trans-polyprenyl)benzene-1,4-diol + Reduced acceptor + Oxygen <=> 3-Demethylubiquinol + Acceptor + H2O (R12067, EC 1.14.99.60). Catalysed by 3-demethoxyubiquinol 3-hydroxylase: KEC45_15415.
(9) 3-Demethylubiquinol => Ubiquinol. S-Adenosyl-L-methionine + 3-Demethylubiquinol <=> S-Adenosyl-L-homocysteine + Ubiquinol (R12657, EC 2.1.1.64). Catalysed by 2-polyprenyl-6-hydroxyphenyl methylase / 3-demethylubiquinone-9 3-methyltransferase: ubiG.

## Further reactions
Demethylmenaquinol => Menaquinol. Demethylmenaquinol + S-Adenosyl-L-methionine <=> Menaquinol + S-Adenosyl-L-homocysteine (R09736, EC 2.1.1.163). Catalysed by demethylmenaquinone methyltransferase / 2-methoxy-6-polyprenyl-1,4-benzoquinol methylase: KEC45_21860.
Phylloquinone => Phylloquinol. Phylloquinone + NADH + H+ <=> Phylloquinol + NAD+ (R03816, EC 1.6.5.2). Catalysed by NAD(P)H dehydrogenase (quinone): wrbA (KEC45_15545).
Links 2-Polyprenyl-3-methyl-6-methoxy-1,4-benzoquinone and 2-Polyprenyl-3-methyl-5-hydroxy-6-methoxy-1,4-benzoquinone. 2-Polyprenyl-3-methyl-6-methoxy-1,4-benzoquinone + Reduced acceptor + Oxygen <=> 2-Polyprenyl-3-methyl-5-hydroxy-6-methoxy-1,4-benzoquinone + Acceptor + H2O (R08775, EC 1.14.13.-). Catalysed by 3-demethoxyubiquinol 3-hydroxylase: KEC45_15415.
Menaquinone => Menaquinol. Menaquinone + H+ + NADH <=> Menaquinol + NAD+ (R02964, EC 1.6.5.2). Catalysed by NAD(P)H dehydrogenase (quinone): wrbA.
3-(4-Hydroxyphenyl)pyruvate => Homogentisate. 3-(4-Hydroxyphenyl)pyruvate + Oxygen <=> Homogentisate + CO2 (R02521, EC 1.13.11.27). Catalysed by 4-hydroxyphenylpyruvate dioxygenase: hppD (KEC45_16985).
2-Polyprenyl-6-methoxyphenol + Oxygen <=> 2-Polyprenyl-6-methoxy-1,4-benzoquinone + H2O (R08773, EC 1.14.13.-). Catalysed by 2-octaprenyl-6-methoxyphenol hydroxylase: KEC45_17315.
2-Polyprenyl-6-methoxy-1,4-benzoquinone + S-Adenosyl-L-methionine <=> 2-Polyprenyl-3-methyl-6-methoxy-1,4-benzoquinone + S-Adenosyl-L-homocysteine (R08774). Catalysed by demethylmenaquinone methyltransferase / 2-methoxy-6-polyprenyl-1,4-benzoquinol methylase: KEC45_21860.

## Compounds on the reference map, across all species
L-Tyrosine; 4-Hydroxybenzoate; p-Coumaroyl-CoA; Chorismate; Geranyl diphosphate; Geranylgeranyl diphosphate; Ubiquinol; Ubiquinone; trans-Cinnamate; Homogentisate; 4-Coumarate; Menaquinone; Isochorismate; 3-(4-Hydroxyphenyl)pyruvate; Phylloquinone; alpha-Tocopherol; gamma-Tocopherol; 2-Succinylbenzoate; 4-Hydroxybenzoyl-CoA; 2-Succinylbenzoyl-CoA; Phylloquinol; 1,4-Dihydroxy-2-naphthoate; (R)-3-(4-Hydroxyphenyl)lactate; 4-(beta-D-Glucosyloxy)benzoate; all-trans-Nonaprenyl diphosphate; Phytyl diphosphate; 2-Polyprenylphenol; (1R,6R)-6-Hydroxy-2-succinylcyclohexa-2,4-diene-1-carboxylate; Menaquinol; all-trans-Polyprenyl diphosphate; 4-Hydroxy-3-polyprenylbenzoate; Vitamin K1 epoxide; Spirodilactone; Geranylhydroquinone; 2-Phytyl-1,4-naphthoquinone; delta-Tocopherol; beta-Tocopherol; alpha-Tocotrienol; beta-Tocotrienol; gamma-Tocotrienol; delta-Tocotrienol; 1,4-Dihydroxy-2-naphthoyl-CoA; 2-Methyl-6-phytylquinol; 2,3-Dimethyl-5-phytylquinol; 2-Succinyl-5-enolpyruvyl-6-hydroxy-3-cyclohexene-1-carboxylate; Plastoquinol-9; Futalosine; Dehypoxanthine futalosine; Cyclic dehypoxanthine futalosine; 1,4-Dihydroxy-6-naphthoate; Shikonin; 2-Polyprenyl-6-hydroxyphenol; 2-Polyprenyl-6-methoxyphenol; 3,4-Dihydroxy-5-polyprenylbenzoate; 3-Methoxy-4-hydroxy-5-polyprenylbenzoate; 2-Polyprenyl-3-methyl-6-methoxy-1,4-benzoquinone; 2-Polyprenyl-3-methyl-5-hydroxy-6-methoxy-1,4-benzoquinone; 2-Methyl-6-solanyl-1,4-benzoquinol; Geranyl-hydroxybenzoate; 3''-Hydroxy-geranylhydroquinone; Deoxyshikonin; Dihydroechinofuran; Dihydroshikonofuran; Demethylmenaquinol; 2-Methoxy-6-all-trans-polyprenyl-1,4-benzoquinol; 5-Methoxy-2-methyl-3-(all-trans-polyprenyl)benzene-1,4-diol; 2,3-Epoxymenaquinone; 6-Geranylgeranyl-2-methylbenzene-1,4-diol; 6-Geranylgeranyl-2,3-dimethylbenzene-1,4-diol; 3-[(1-Carboxyvinyl)oxy]benzoate; 6-Amino-6-deoxyfutalosine; Demethylphylloquinol; 3-Demethylubiquinol; 2-Carboxy-1,4-naphthoquinone

This pathway is Ubiquinone and other terpenoid-quinone biosynthesis - Sphingopyxis sp. USTB-05.
KEGG pathway spus00130
Class: Metabolism > Metabolism of cofactors and vitamins

Ubiquinone (UQ), also called coenzyme Q, and plastoquinone (PQ) are electron carriers in oxidative phosphorylation and photosynthesis, respectively. The quinoid nucleus of ubiquinone is derived from the shikimate pathway; 4-hydroxybenzoate is directly formed from chorismate in bacteria, while it can be formed from either chorismate or tyrosine in yeast. The following biosynthesis of terpenoid moiety involves reactions of prenylation, decarboxylation, and three hydroxylations alternating with three methylations. The order of these reactions are somewhat different between bacteria and yeast. Phylloquinone (vitamin K1), menaquinone (vitamin K2), and tocopherol (vitamin E) are fat-soluble vitamins. Phylloquinone is a compound present in all photosynthetic plants serving as a cofactor for photosystem I-mediated electron transport. Menaquinone is an obligatory component of the electron-transfer pathway in bacteria.

## Related pathways
Oxidative phosphorylation; Phenylalanine, tyrosine and tryptophan biosynthesis; Terpenoid backbone biosynthesis
